tetrapyrrole biosynthesis II (from glycine) in Stanieria cyanosphaera
Subsystem of Stanieria-Cyanosphaera (paromita98/RECONSTRUCTION-OF-GENOME-SCALE-METABOLIC-MODEL), a genome-scale metabolic model of Stanieria cyanosphaera. It holds 3 reactions and 3 genes.

1. 5-aminolevulinate hydro-lyase (adding 5-aminolevulinate and cyclizing; porphobilinogen-forming) (rxn00029_c0), EC 4.2.1.24
   2 5-Aminolevulinate => 2 H2O + H+ + Porphobilinogen  (cytosol)
   Genes: NC_019748_1_4328193_4327279

2. porphobilinogen:(4-[2-carboxyethyl]-3-[carboxymethyl]pyrrol-2-yl)methyltransferase (hydrolysing) (rxn00060_c0), EC 2.5.1.61, 4.3.1.8
   H2O + 4 Porphobilinogen => 4 NH3 + Hydroxymethylbilane  (cytosol)
   Genes: NC_019748_1_1478960_1478046

3. Hydroxymethylbilane hydro-lyase(cyclizing) (rxn02264_c0), EC 4.2.1.75
   Hydroxymethylbilane <=> H2O + UroporphyrinogenIII  (cytosol)
   Genes: NC_019748_1_2786764_2785991